Aminosugar metabolism in Escherichia coli KTE213
Subsystem of AGORA2 Escherichia coli KTE213, a genome-scale metabolic model of Escherichia coli KTE213, version 2.01. It holds 18 reactions and 28 genes.

- N-acetylneuraminate → N-acetyl-D-mannosamine + Pyruvate in the cytosol. N-Acetylneuraminate lyase (EC 4.1.3.3), encoded by (A171_RS09135 or WP_000224714.1) or (A171_RS09135 or WP_000224714.1).
- N-acetyl-D-mannosamine + ATP → N-acetyl-D-mannosamine 6-phosphate(2-) + ADP + H+ in the cytosol. N-Acetyl-D-Mannosamine Kinase (EC 2.7.1.60), encoded by WP_000209037.1 or A171_RS09150.
- N-acetyl-D-mannosamine 6-phosphate(2-) ⇌ N-acetyl-D-glucosamine 6-phosphate(2-) in the cytosol. N-acetylmannosamine 6-phosphate epimerase (EC 5.1.3.9), encoded by A171_RS09145.
- N-acetyl-D-glucosamine 6-phosphate(2-) ⇌ N-Acetyl-D-glucosamine 1-phosphate in the cytosol. Phosphoacetylglucosamine Mutase (EC 5.4.2.3), encoded by A171_RS02845 or WP_000816471.1.
- N-Acetyl-D-glucosamine 1-phosphate + H+ + UTP → Diphosphate + UDP-N-acetyl-alpha-D-glucosamine(2-) in the cytosol. UDP-N-Acetylglucosamine Diphosphorylase (EC 2.7.7.23), encoded by 1181759.3.3598_5_4.peg.
- UDP-N-acetyl-alpha-D-glucosamine(2-) ⇌ UDP-N-acetyl-D-mannosamine in the cytosol. UDP-N-acetylglucosamine 2-epimerase (EC 5.1.3.14), encoded by A171_RS06120 or WP_001306792.1.
- H2O + 2 NAD+ + UDP-N-acetyl-D-mannosamine → 3 H+ + 2 NADH + UDP-N-acetyl-D-mannosaminouronate in the cytosol. UDP-N-acetyl-D-mannosamine oxidoreductase (EC 1.1.1.336), encoded by A171_RS06115 or WP_000006621.1.
- H2O + UDP-N-acetyl-alpha-D-glucosamine(2-) ⇌ N-acetyl-D-mannosamine + H+ + UDP in the cytosol. UDP-N-acetyl-D-glucosamine 2-epimerase (Hydrolysis) (EC 3.2.1.183, 5.1.3.14, 5.1.3.7), encoded by A171_RS06120 or WP_001306792.1.
- N-acetyl-D-mannosamine + phosphate ⇌ N-acetyl-D-mannosamine 6-phosphate(2-) + H2O in the cytosol. N-Acetyl-D-mannosamine 6-phosphate hydrolase, encoded by WP_001309561.1.
- UDP-N-acetyl-alpha-D-glucosamine(2-) ⇌ UDP-N-acetyl-D-galactosamine(2-) in the cytosol. UDP-N-Acetylglucosamine 4-Epimerase (EC 5.1.3.7), encoded by A171_RS22395 or (WP_001265443.1 or A171_RS22395).
- (R)-3-Hydroxytetradecanoyl-[acyl-carrier protein] + UDP-N-acetyl-alpha-D-glucosamine(2-) ⇌ acyl carrier protein + UDP-3-O-(3-hydroxytetradecanoyl)-N-acetylglucosamine in the cytosol. UDP-N-acetylglucosamine acyltransferase (EC 2.3.1.129), encoded by WP_000565966.1 or A171_RS01865.
- Phosphoenolpyruvate + UDP-N-acetyl-alpha-D-glucosamine(2-) ⇌ phosphate + UDP-N-acetyl-3-O-(1-carboxyvinyl)-D-glucosamine in the cytosol. UDP-N-acetylglucosamine 1-carboxyvinyltransferase (EC 2.5.1.7), encoded by A171_RS09280 or WP_000357259.1.
- N-acetyl-D-glucosamine 6-phosphate(2-) + H2O → Acetate + D-Glucosamine 6-phosphate in the cytosol. N-Acetylglucosamine-6-Phosphate Deacetylase (EC 3.5.1.25), encoded by WP_000271154.1 or WP_001544957.1 or A171_RS22765.
- D-Glucosamine 6-phosphate + H2O → D-Fructose 6-phosphate + Ammonium in the cytosol. Glucosamine-6-Phosphate Deaminase (EC 3.5.99.6), encoded by WP_001237072.1 or A171_RS22760.
- D-Fructose 6-phosphate + L-glutamine → D-Glucosamine 6-phosphate + L-glutamate in the cytosol. Glutamine-Fructose-6-Phosphate Transaminase (EC 2.6.1.16), encoded by 1181759.3.3597.peg.
- N,N-diacetylchitobiose + H2O ⇌ 2 N-acetyl-D-glucosamine in the cytosol. Hexosaminidase (EC 3.2.1.52), encoded by WP_000529284.1.
- UDP-glucosamine ⇌ UDP-galactosamine in the cytosol. UDPglucosamine 4-epimerase, encoded by WP_001265443.1 or A171_RS22395.
- ATP + D-Glucosamine → ADP + D-Glucosamine 6-phosphate + H+ in the cytosol. Hexokinase (D-Glucosamine:ATP) (EC 2.7.1.1, 2.7.1.8), encoded by WP_001208153.1 or A171_RS14880.